AGORA2 Salmonella enterica subsp enterica serovar Agona str 13 E 05: Butanoate metabolism
Organism: Salmonella enterica subsp enterica serovar Agona str 13 E 05
9 reactions and 10 genes.

reaction | equation | compartment | EC | gene rule | PMID
3HBCOAE: (S)-3-Hydroxybutanoyl-coa[c] 3-epimerase | (S)-3-hydroxybutanoyl-CoA(4-) <-> (R)-3-hydroxybutanoyl-CoA(4-) | cytosol | 5.1.2.3 | (SA13_RS26045 or SA13_RS07705) or (SA13_RS26045 or SA13_RS07705) | -
ACACCTr: Acetyl-CoA:acetoacetyl-CoA transferase, reversible | Acetoacetyl-CoA + Acetate <-> Acetoacetate + Acetyl-CoA | cytosol | 2.8.3.8 | SA13_RS13290 and SA13_RS13290 | -
BDH: (R)-3-Hydroxybutanoate:NAD+ oxidoreductase | (R)-3-hydroxybutyrate + NAD+ <-> Acetoacetate + H+ + NADH | cytosol | 1.1.1.30 | SA13_RS10735 | -
BUTCTr: Acetyl-CoA:butyrate-CoA transferase, reversible | Acetate + Butanoyl-CoA <-> Acetyl-CoA + Butyrate | cytosol | 2.8.3.8 | SA13_RS13290 and SA13_RS13290 | -
GLUTACCOACL: Glutaconyl-1-CoA carboxy-lyase | Glutaconoyl-CoA <-> crotonoyl-CoA(4-) + CO2 | cytosol | - | WP_001180858.1 | -
ACOAD1: acyl-CoA dehydrogenase (butanoyl-CoA) | crotonoyl-CoA(4-) + H+ + NADH <-> Butanoyl-CoA + NAD+ | cytosol | 1.3.8.1 | SA13_RS21525 | -
GLUTCOADH2: glutaryl-CoA dehydrogenase | FAD + glutaryl-CoA(5-) + H+ -> crotonoyl-CoA(4-) + CO2 + FADH2 | cytosol | 1.3.8.6 | - | -
SSALxr: succinate-semialdehyde dehydrogenase (NAD), reversible | H2O + NAD+ + Succinic semialdehyde <-> 2 H+ + NADH + Succinate | cytosol | 1.2.1.16, 1.2.1.24 | (SA13_RS21290 or SA13_RS18420) or WP_000450729.1 | -
SSALyr: succinate-semialdehyde dehydrogenase (NADP), reversible | H2O + NADP+ + Succinic semialdehyde <-> 2 H+ + NADPH + Succinate | cytosol | 1.2.1.16 | SA13_RS07145 | -

Genes: SA13_RS26045, SA13_RS07705, SA13_RS13290, SA13_RS21525, SA13_RS10735, WP_001180858.1, SA13_RS21290, SA13_RS18420, WP_000450729.1, SA13_RS07145